MegaModel for ASV00260 from 3 GCFs (ModelSEED/ProjectNotebooks): Peptidoglycan Metabolism
Organism: Pediococcus acidilactici 7_4
4 reactions and 3 genes.
The model file names no subsystems; reactions are grouped by the subsystem or pathway that their identifiers have in BiGG, VMH, KEGG or MetaCyc, so a group may be only a fragment of its pathway.

1. glutamine synthetase (uaaAgld) (GLNSP1), EC 6.3.1.2
   Undecaprenyl-diphospho-N-acetylmuramoyl-(N-acetylglucosamine)-L-alanyl-D-glutamyl-L-lysyl-D-alanyl-D-alanine + ATP + Ammonium => Undecaprenyl-diphospho-N-acetylmuramoyl-(N-acetylglucosamine)-L-alanyl-D-glutaminyl-L-lysyl-D-alanyl-D-alanine + ADP + proton + hydrogenphosphate  (cytosol)
   Genes: 563194.3.peg.617

2. phospho-N-acetylmuramoyl-pentapeptide-transferase (gamma-glutamate) (PAPPT2), EC 2.7.8.13
   UDP-N-acetylmuramoyl-L-alanyl-gamma-D-glutamyl-L-lysyl-D-alanyl-D-alanine + Undecaprenyl phosphate => Undecaprenyl-diphospho-N-acetylmuramoyl-L-alanyl-gamma-D-glutamyl-L-lysyl-D-alanyl-D-alanine + UMP  (cytosol)
   Genes: 563194.3.peg.1740

3. UDP-N-acetylglucosamine-N-acetylmuramyl-(pentapeptide)pyrophosphoryl-undecaprenol N-acetylglucosamine transferase (UAGPT2), EC 2.4.1.227
   Undecaprenyl-diphospho-N-acetylmuramoyl-L-alanyl-gamma-D-glutamyl-L-lysyl-D-alanyl-D-alanine + UDP-N-acetyl-alpha-D-glucosamine(2-) => proton + Undecaprenyl-diphospho-N-acetylmuramoyl-(N-acetylglucosamine)-L-alanyl-gamma-D-glutamyl-L-lysyl-D-alanyl-D-alanine + UDP  (cytosol)
   Genes: 563194.3.peg.1738

4. glutamine synthetase (uaaGgla) (GLNSP2), EC 6.3.1.2
   Undecaprenyl-diphospho-N-acetylmuramoyl-(N-acetylglucosamine)-L-alanyl-gamma-D-glutamyl-L-lysyl-D-alanyl-D-alanine + ATP + Ammonium => Undecaprenyl-diphospho-N-acetylmuramoyl-(N-acetylglucosamine)-L-alanyl-D-isoglutaminyl-L-lysyl-D-alanyl-D-alanine + ADP + proton + hydrogenphosphate  (cytosol)
   Genes: 563194.3.peg.617